Cardiolipin Biosynthesis CL(10:0/16:1(11Z)/22:1(9Z)/24:1(11Z)) (PW005465)

Organism: Saccharomyces cerevisiae S288C
Source: YMDB

Proteins
Probable 1-acyl-sn-glycerol-3-phosphate acyltransferase (SLC1, YDL052C, P33333); Glycerol-3-phosphate O-acyltransferase 1 (GPT1, YBL011W, P32784); Glycerol-3-phosphate O-acyltransferase 2 (GPT2, YKR067W, P36148); Lysophospholipid acyltransferase (ALE1, YOR175C, Q08548); CDP-diacylglycerol--glycerol-3-phosphate 3-phosphatidyltransferase (PGS1, YCL004W, P25578); Phosphatidate cytidylyltransferase (CDS1, YBR029C, P38221); Cardiolipin synthase (CRD1, YDL142C, Q07560); Lipase 5 (TGL5, YOR081C, Q12043); Lipase 4 (TGL4, YKR089C, P36165); Phosphatidylglycerophosphatase GEP4, mitochondrial (GEP4, YHR100C, P38812); Taz1p (N1NWI7); Cld1p (N1P9W4); Mitochondrial distribution and morphology protein 35 (MDM35, YKL053C-A, O60200); Mitochondrial distribution and morphology protein 10 (MDM10, YAL010C, P18409); Maintenance of mitochondrial morphology protein 1 (MMM1, YLL006W, P41800); Mitochondrial distribution and morphology protein 34 (MDM34, YGL219C, P53083); Phosphatidate cytidylyltransferase, mitochondrial (TAM41, YGR046W, P53230); Protein UPS1, mitochondrial (UPS1, YLR193C, Q05776); Lysophosphatidic acid:oleoyl-CoA acyltransferase 1 (LOA1, YPR139C, Q06508); Mitochondrial distribution and morphology protein 12 (MDM12, YOL009C, Q92328)

Metabolites
Coenzyme A; Glycerol 3-phosphate; Pyrophosphate; LPA(16:0/0:0); Cytidine triphosphate; Palmityl-CoA; Dihydroxyacetone phosphate; Cytidine monophosphate; NADPH; NADP; hexadec-2-enoyl-CoA; palmitoyl-CoA; hydron; water; phosphate; PA(16:0/16:1(9Z)); CL(10:0/16:1(11Z)/22:1(9Z)/24:1(11Z)); 1-MLCL(0:0/16:0/16:0/16:0); 2-MLCL(16:0/16:0/16:0/0:0); CDP-DG(10:0/16:1(11Z)); CDP-DG(22:1(9Z)/24:1(11Z)); PA(10:0/16:1(11Z)); PGP(16:0/16:0); PG(16:0/16:0); Glycerone phosphate

Reactions of these enzymes among the pathway's metabolites
1. PA(10:0/16:1(11Z)) + Hydrogen Ion + Cytidine triphosphate => Pyrophosphate + CDP-DG(10:0/16:1(11Z)); enzyme: Phosphatidate cytidylyltransferase (CDS1), Phosphatidate cytidylyltransferase, mitochondrial (TAM41)
2. CDP-DG(10:0/16:1(11Z)) + Glycerol 3-phosphate => PGP(16:0/16:0) + Hydrogen Ion + Cytidine monophosphate; enzyme: CDP-diacylglycerol--glycerol-3-phosphate 3-phosphatidyltransferase (PGS1)
3. PGP(16:0/16:0) + water => phosphate + PG(16:0/16:0); enzyme: Phosphatidylglycerophosphatase GEP4, mitochondrial (GEP4)
4. PG(16:0/16:0) + CDP-DG(22:1(9Z)/24:1(11Z)) => Cytidine monophosphate + Hydrogen Ion + CL(10:0/16:1(11Z)/22:1(9Z)/24:1(11Z)); enzyme: Cardiolipin synthase (CRD1)
5. CL(10:0/16:1(11Z)/22:1(9Z)/24:1(11Z)) => 1-MLCL(0:0/16:0/16:0/16:0); enzyme: Cld1p (N1P9W4)
6. 2-MLCL(16:0/16:0/16:0/0:0) => CL(10:0/16:1(11Z)/22:1(9Z)/24:1(11Z)); enzyme: Taz1p (N1NWI7)